# Degradation of aromatic compounds - Nonlabens sp. MB-3u-79
KEGG pathway nob01220
Organism: Nonlabens sp. MB-3u-79 (Prokaryotes > Bacteria > Bacteroidota > Nonlabens)
The steps and any description are KEGG's general ones. This genome's genes are matched to them by orthology.
Class: Pathway map

## Reactions
  2-Hydroxymuconate semialdehyde => 2-Hydroxymuconate. 2-Hydroxymuconate semialdehyde + NAD+ + H2O <=> 2-Hydroxymuconate + NADH + H+ (R02762, EC 1.2.1.85). Catalysed by aminomuconate-semialdehyde/2-hydroxymuconate-6-semialdehyde dehydrogenase: CW736_01885.
  2-Hydroxy-5-methyl-cis,cis-muconic semialdehyde => 2-Hydroxy-5-methyl-cis,cis-muconate. 2-Hydroxy-5-methyl-cis,cis-muconic semialdehyde + NAD+ + H2O <=> 2-Hydroxy-5-methyl-cis,cis-muconate + NADH + H+ (R05353, EC 1.2.1.85). Catalysed by aminomuconate-semialdehyde/2-hydroxymuconate-6-semialdehyde dehydrogenase: CW736_01885.
  2-Hydroxy-6-ketononatrienedioate => 2-Hydroxy-2,4-pentadienoate. 2-Hydroxy-6-ketononatrienedioate + H2O <=> 2-Hydroxy-2,4-pentadienoate + Fumarate (R06789, EC 3.7.1.14). Catalysed by 2-hydroxy-6-oxonona-2,4-dienedioate hydrolase: CW736_06825.
  Succinate + 2-Hydroxy-2,4-pentadienoate => 2-Hydroxy-6-oxonona-2,4-diene-1,9-dioate. 2-Hydroxy-2,4-pentadienoate + Succinate <=> 2-Hydroxy-6-oxonona-2,4-diene-1,9-dioate + H2O (R02603, EC 3.7.1.14). Catalysed by 2-hydroxy-6-oxonona-2,4-dienedioate hydrolase: CW736_06825.
  6-Hydroxyhexanoic acid => Adipate semialdehyde. 6-Hydroxyhexanoic acid + NADP+ <=> Adipate semialdehyde + NADPH + H+ (R05231, EC 1.1.1.2). Catalysed by alcohol dehydrogenase (NADP+): CW736_01080.
